# Butanoate metabolism - Acinetobacter sp. Z1
KEGG pathway acik00650
Organism: Acinetobacter sp. Z1 (Prokaryotes > Bacteria > other Gammaproteobacteria > Acinetobacter)
Genes are placed on KEGG's reference pathway by orthology. The organism may not use every step.
Only part of this genome's gene assignments is listed here.
Class: Metabolism > Carbohydrate metabolism

[Reactions]
- 4-Aminobutanoate <=> Succinate semialdehyde. 4-Aminobutanoate + 2-Oxoglutarate <=> Succinate semialdehyde + L-Glutamate (R01648, EC 2.6.1.19). Catalysed by 4-aminobutyrate aminotransferase: gabT (NGC85_01060).
- Acetoacetate <=> Acetoacetyl-CoA. Succinyl-CoA + Acetoacetate <=> Succinate + Acetoacetyl-CoA (R00410, EC 2.8.3.5). Catalysed by 3-oxoacid CoA-transferase subunit A: NGC85_08315.
- Succinate <=> Fumarate. Quinone + Succinate <=> Hydroquinone + Fumarate (R02164, EC 1.3.5.1). Catalysed by succinate dehydrogenase membrane anchor subunit: sdhD (NGC85_04215).
- Pyruvate => (S)-2-Acetolactate. (S)-2-Acetolactate + CO2 <=> 2 Pyruvate (R00226, EC 2.2.1.6). Catalysed by acetolactate synthase I/III small subunit: ilvN (NGC85_14065).
- Butanoyl-CoA => Crotonoyl-CoA. Butanoyl-CoA + FAD <=> FADH2 + Crotonoyl-CoA (R01175, EC 1.3.8.1). Catalysed by butyryl-CoA dehydrogenase: NGC85_16245.
- Crotonoyl-CoA <=> (S)-3-Hydroxybutanoyl-CoA. (S)-3-Hydroxybutanoyl-CoA <=> Crotonoyl-CoA + H2O (R03026, EC 4.2.1.17). Catalysed by 3-hydroxyacyl-CoA dehydrogenase / enoyl-CoA hydratase / 3-hydroxybutyryl-CoA epimerase: NGC85_03300; 3-hydroxyacyl-CoA dehydrogenase / enoyl-CoA hydratase / 3-hydroxybutyryl-CoA epimerase / enoyl-CoA isomerase: fadB (NGC85_15245).
- (S)-3-Hydroxybutanoyl-CoA <=> Acetoacetyl-CoA. (S)-3-Hydroxybutanoyl-CoA + NAD+ <=> Acetoacetyl-CoA + NADH + H+ (R01975, EC 1.1.1.35). Catalysed by 3-hydroxyacyl-CoA dehydrogenase / enoyl-CoA hydratase / 3-hydroxybutyryl-CoA epimerase: NGC85_03300; 3-hydroxyacyl-CoA dehydrogenase / enoyl-CoA hydratase / 3-hydroxybutyryl-CoA epimerase / enoyl-CoA isomerase: fadB.
- (S)-3-Hydroxybutanoyl-CoA <=> (R)-3-Hydroxybutanoyl-CoA (R03276, EC 5.1.2.3). Catalysed by 3-hydroxyacyl-CoA dehydrogenase / enoyl-CoA hydratase / 3-hydroxybutyryl-CoA epimerase: NGC85_03300; 3-hydroxyacyl-CoA dehydrogenase / enoyl-CoA hydratase / 3-hydroxybutyryl-CoA epimerase / enoyl-CoA isomerase: fadB.
